One subsystem of Roseibacterium-elongatum (paromita98/RECONSTRUCTION-OF-GENOME-SCALE-METABOLIC-MODEL), a genome-scale metabolic model of Roseicyclus elongatus: 9 reactions and 2 genes.

reaction | equation | compartment | EC | gene rule | PMID
Amylomaltase (maltotriose) | Maltose + Amylotriose <-> D-Glucose + Maltotetraose | cytosol | 2.4.1.25, 2.4.1.3 | - | -
Amylomaltase (maltotetraose) | Maltose + Maltotetraose <-> D-Glucose + Maltopentaose | cytosol | 2.4.1.25, 2.4.1.3 | - | -
Amylomaltase (maltopentaose) | Maltose + Maltopentaose <-> D-Glucose + Maltohexaose | cytosol | 2.4.1.25, 2.4.1.3 | - | -
Amylomaltase (maltohexaose) | Maltose + Maltohexaose <-> D-Glucose + Maltoheptaose | cytosol | 2.4.1.25, 2.4.1.3 | - | -
alpha or beta glcosidase (acting on maltotridecaose) | Maltotridecaose-e0 + 6 H2O -> D-Glucose + 6 Maltose | extracellular space | 3.2.1.1 | NZ_CP004372_1_2940599_2938992 | -
alpha or beta glcosidase (acting on maltooctaose) | 3 H2O + Maltooctaose-e0 -> 4 Maltose | extracellular space | 3.2.1.1 | NZ_CP004372_1_2940599_2938992 | -
alpha or beta glcosidase (acting on maltohexose) | 2 H2O + Maltohexaose-e0 -> 3 Maltose | extracellular space | 3.2.1.1 | NZ_CP004372_1_2940599_2938992 | -
alpha or beta glcosidase (acting on maltoundecaose) | 5 H2O + Maltoundecaose-e0 -> D-Glucose + 5 Maltose | extracellular space | 3.2.1.1 | NZ_CP004372_1_2940599_2938992 | -
debranching enzyme, glycogen α-1,6-glucanohydrolase | H2O + Glycogen -> Maltose + Amylotriose | extracellular space | 3.2.1.68 | NZ_CP004372_1_2127169_2129145 | -

Genes: NZ_CP004372_1_2940599_2938992, NZ_CP004372_1_2127169_2129145

Subsystem: starch degradation II